Psychrobacter_sp_S7_bc06_testmultiplegenomes (TheMEMOLab/SalmonMicrobialGenomeAtlas_SMGA): Peptidoglycan biosynthesis
Organism: an organism or community that the file does not name
7 reactions and 5 genes.
The model file names no subsystems; reactions are grouped by the subsystem or pathway that their identifiers have in BiGG, VMH, KEGG or MetaCyc, so a group may be only a fragment of its pathway.

- ATP + D-Alanyl-D-alanine + UDP-N-acetylmuramoyl-L-alanyl-gamma-D-glutamyl-L-lysine -> H+ + ADP + Phosphate + UDP-N-acetylmuramoyl-L-alanyl-gamma-D-glutamyl-L-lysyl-D-alanyl-D-alanine in the cytosol. UDP N acetylmuramoyl L alanyl D glutamyl L lysine alanyl D alanine (EC 6.3.2.10), encoded by Psychrobacter_sp._S7_bc06__testmultiplegenomes.RAST.CDS.2572.
- UDP-N-acetylmuramoyl-L-alanyl-gamma-D-glutamyl-L-lysyl-D-alanyl-D-alanine + Undecaprenyl phosphate <-> UMP + Undecaprenyl-diphospho-N-acetylmuramoyl-L-alanyl-gamma-D-glutamyl-L-lysyl-D-alanyl-D-alanine in the cytosol. UDPMurAcoyl L Ala D gamma Glu L Lys D Ala D Ala undecaprenyl phosphate phospho N acetylmuramoyl pentapeptide transferase (EC 2.7.8.13), encoded by Psychrobacter_sp._S7_bc06__testmultiplegenomes.RAST.CDS.2571.
- UDP-N-acetyl-D-glucosamine + Undecaprenyl-diphospho-N-acetylmuramoyl-L-alanyl-gamma-D-glutamyl-L-lysyl-D-alanyl-D-alanine <-> UDP + Undecaprenyl-diphospho-N-acetylmuramoyl-(N-acetylglucosamine)-L-alanyl-gamma-D-glutamyl-L-lysyl-D-alanyl-D-alanine in the cytosol. UDP N acetyl D glucosamine N acetyl alpha D muramyloyl L Ala gamma D Glu L Lys D Ala D Ala diphosphoundecaprenol 4 beta N acetylglucosaminlytransferase (EC 2.4.1.227), encoded by Psychrobacter_sp._S7_bc06__testmultiplegenomes.RAST.CDS.2168.
- ATP + Ammonium + Undecaprenyl-diphospho-N-acetylmuramoyl-(N-acetylglucosamine)-L-alanyl-gamma-D-glutamyl-L-lysyl-D-alanyl-D-alanine -> H+ + ADP + Phosphate + Undecaprenyl-diphospho-N-acetylmuramoyl-(N-acetylglucosamine)-L-alanyl-D-isoglutaminyl-L-lysyl-D-alanyl-D-alanine in the cytosol. Undecaprenyl diphospho N acetylmuramoyl N acetylglucosamine L alanyl gamma D glutamyl L lysyl D alanyl D alanine ammonia ligase ADP forming (EC 6.3.5.-), encoded by Psychrobacter_sp._S7_bc06__testmultiplegenomes.RAST.CDS.1376.
- UDP-N-acetylmuramoyl-L-alanyl-D-glutamyl-meso-2,6-diaminopimeloyl-D-alanyl-D-alanine + Undecaprenyl phosphate <-> UMP + Undecaprenyl-diphospho-N-acetylmuramoyl-L-alanyl-D-glutamyl-meso-2,6-diaminopimeloyl-D-alanyl-D-alanine in the cytosol. UDP N acetylmuramoyl L alanyl gamma D glutamyl meso 2 6 diaminopimeloyl D alanyl D alanine undecaprenyl phosphate phospho N acetylmuramoyl pentapeptide transferase (EC 2.7.8.13), encoded by Psychrobacter_sp._S7_bc06__testmultiplegenomes.RAST.CDS.2571.
- UDP-N-acetyl-D-glucosamine + Undecaprenyl-diphospho-N-acetylmuramoyl-L-alanyl-D-glutamyl-meso-2,6-diaminopimeloyl-D-alanyl-D-alanine <-> UDP + Undecaprenyl-diphospho-N-acetylmuramoyl-(N-acetylglucosamine)-L-ala-D-glu-meso-2,6-diaminopimeloyl-D-ala-D-ala in the cytosol. UDP N acetyl D glucosamine undecaprenyl diphospho N acetylmuramoyl L alanyl gamma D glutamyl meso 2 6 diaminopimeloyl D alanyl D alanine 4 beta N acetylglucosaminlytransferase (EC 2.4.1.227), encoded by Psychrobacter_sp._S7_bc06__testmultiplegenomes.RAST.CDS.2168.
- H2O + Undecaprenyl diphosphate -> 2 H+ + Phosphate + Undecaprenyl phosphate in the cytosol. undecaprenyl diphosphate phosphohydrolase (EC 3.6.1.27), encoded by Psychrobacter_sp._S7_bc06__testmultiplegenomes.RAST.CDS.2114.

Genes: Psychrobacter_sp._S7_bc06__testmultiplegenomes.RAST.CDS.2572, Psychrobacter_sp._S7_bc06__testmultiplegenomes.RAST.CDS.1376, Psychrobacter_sp._S7_bc06__testmultiplegenomes.RAST.CDS.2168, Psychrobacter_sp._S7_bc06__testmultiplegenomes.RAST.CDS.2114, Psychrobacter_sp._S7_bc06__testmultiplegenomes.RAST.CDS.2571